Anaplerotic Reactions in an organism or community that the file does not name
Subsystem of E. coli iJR904 (bioasp/meneco-pp), a genome-scale metabolic model of an organism or community that the file does not name. It holds 6 reactions.
The model file names no subsystems; reactions are grouped by the subsystem or pathway that their identifiers have in BiGG, VMH, KEGG or MetaCyc, so a group may be only a fragment of its pathway.

- Isocitrate -> Succinate + Glyoxylate in the cytosol. Isocitrate lyase (EC 4.1.3.1), no gene assigned.
- Acetyl-CoA + Glyoxylate + H2O -> H+ + mal-L + CoA in the cytosol. Malate synthase (EC 2.3.3.9), no gene assigned.
- mal-L + NAD+ -> Pyruvate + CO2 + NADH in the cytosol. Malic enzyme (NAD) (EC 1.1.1.38, 1.1.1.39), no gene assigned.
- mal-L + NADP+ -> Pyruvate + CO2 + NADPH in the cytosol. Malic enzyme (NADP) (EC 1.1.1.40), no gene assigned.
- H2O + Diphosphate -> H+ + 2 Phosphate in the cytosol. Inorganic diphosphatase (EC 3.6.1.1), no gene assigned.
- CO2 + H2O + Phosphoenolpyruvate -> H+ + Phosphate + Oxaloacetate in the cytosol. Phosphoenolpyruvate carboxylase (EC 4.1.1.31), no gene assigned.